Triacylglycerol Degradation TG(20:1(13Z)/22:1(13Z)/18:2(9Z,12Z)) (SMP0013899, PW014763)

Organism: Arabidopsis thaliana
Category: Metabolite Pathway / Metabolic

Summary:
In higher plants, the primary seed storage reserve is triacylglycerol rather than carbohydrates. Thus, triacylglycerol degradation is an important pathway from which plants obtain energy for growth. First, triacylglycerol lipase, an enzyme localized to the oil body (storage vacuole) membrane, catalyzes the conversion of a triglyceride into a 1,2-diglyceride. Second, the predicted enzyme diglyceride lipase (coloured orange in the image) is theorized to catalyze the conversion of a 1,2-diglyceride iinto a 2-acylglycerol. Third, a 2-acylglycerol is spontaneously converted into a 1-monoglyceride. Fourth, acylhydrolase catalyzes the conversion of a 1-monoglyceride into glycerol. Fifth, glycerol kinase catalyzes the conversion of glycerol into glycerol 3-phosphate. Sixth, glycerol-3-phosphate dehydrogenase (coloured dark green in the image), localized to the mitochondrial inner membrane, catalyzes the conversion of glycerol 3-phosphate into glycerone phosphate.

Reactions and transport:
1. TG(20:1(13Z)/22:1(13Z)/18:2(9Z,12Z)) + Water => Linoleic acid + DG(20:1(13Z)/22:1(13Z)/0:0) + Hydrogen Ion; catalysed by triacylglycerol lipase (SDP1); EC 3.1.1.3
2. Water + DG(20:1(13Z)/22:1(13Z)/0:0) => MG(0:0/22:1(13Z)/0:0) + Hydrogen Ion + Paullinic acid; catalysed by diglyceride lipase (?); EC 3.1.1.34/3.1.1.79
3. MG(0:0/22:1(13Z)/0:0) => MG(22:1(13Z)/0:0/0:0); spontaneous
4. Water + MG(22:1(13Z)/0:0/0:0) => Glycerol + Hydrogen Ion + Erucic acid; catalysed by acylhydrolase (DSEL); EC 3.1.1.23
5. Glycerol + Adenosine triphosphate <=> Adenosine diphosphate + Hydrogen Ion + Glycerol 3-phosphate; catalysed by glycerol kinase (NHO1); EC 2.7.1.30
6. Transport: Glycerol 3-phosphate [Cytosol] => Glycerol 3-phosphate [Mitochondrial Inner Membrane]; transporter: glycerol 3-phosphate transporter (?)
7. Glycerol 3-phosphate + an electron-transfer quinone => Glycerone phosphate + electron-transfer quinol; catalysed by glycerol-3-phosphate dehydrogenase (SDP6); EC 1.1.5.3

Linked pathways:
diacylglycerol and triacylglycerol biosynthesis via TG(20:1(13Z)/22:1(13Z)/18:2(9Z,12Z))

Proteins:
glycerol kinase (NHO1, Q9M8L4); acylhydrolase (DSEL, O49523); glycerol 3-phosphate transporter (?, Z0Z000); glycerol-3-phosphate dehydrogenase (SDP6, Q9SS48); diglyceride lipase (?, Z0Z000); triacylglycerol lipase (SDP1, Q9LZA6)

Metabolites:
Adenosine diphosphate; Adenosine triphosphate; DG(20:1(13Z)/22:1(13Z)/0:0); Erucic acid; Glycerol; Glycerol 3-phosphate; Glycerone phosphate; Hydrogen Ion; Linoleic acid; MG(0:0/22:1(13Z)/0:0); MG(22:1(13Z)/0:0/0:0); Paullinic acid; TG(20:1(13Z)/22:1(13Z)/18:2(9Z,12Z)); Water; an electron-transfer quinone; electron-transfer quinol

References:
PMID 22303259, PMID 21477884, PMID 14756771, PMID 12586344, PMID 11130712, PMID 27862469, PMID 11130713